One subsystem of testTissueModel (opencobra/cobratoolbox), a genome-scale metabolic model of Homo sapiens: 511 reactions and 194 genes (part 1 of 3).

1. N1-Methylnicotinamide transport
   1-Methylnicotinamide [cytosol] + ATP [cytosol] + H2O [cytosol] => 1-Methylnicotinamide [extracellular space] + ADP [cytosol] + H+ [cytosol] + Phosphate [cytosol]
   Note: IT
based on information in Bender, 2003, 2nd Ed., Nutritional Biochemistry of the Vitamins, p. 206

2. xenobiotic transport
   2,4 dihydroxy nitrophenol [extracellular space] <=> 2,4 dihydroxy nitrophenol [cytosol]
   Note: unknown mechanism, related cyp P450 metabolism reactions
NJ

3. 24,25-Dihydroxyvitamin D2 transport from cytoplasm
   24R,25-Dihyoxyvitamin D2 [cytosol] => 24R,25-Dihyoxyvitamin D2 [extracellular space]
   Note: is found in blood --> subsequently has to be transported but how?
based on Vitamins, G.F.M. Ball,2004, Blackwell publishing, 1st ed (book) pg.193 
IT

4. 24,25-Dihydroxyvitamin D3 transport from cytoplasm
   24R,25-Dihydroxyvitamin D3 [cytosol] => 24R,25-Dihydroxyvitamin D3 [extracellular space]
   Note: is found in blood --> subsequently has to be transported but how?
based on Vitamins, G.F.M. Ball,2004, Blackwell publishing, 1st ed (book) pg.193 
IT

5. 2-hydroxybutyrate cotransport with proton
   2-Hydroxybutyrate [extracellular space] + H+ [extracellular space] <=> 2-Hydroxybutyrate [cytosol] + H+ [cytosol]
   Genes: (SLC16A3) or (SLC16A7) or (SLC16A1)

6. 2-methylcitrate transport via diffusion
   2-Methylcitrate [cytosol] <=> 2-Methylcitrate [extracellular space]

7. 3,4-Dihydroxyphenylethyleneglycol transport (diffusion)
   3,4-Dihydroxyphenylethyleneglycol [cytosol] <=> 3,4-Dihydroxyphenylethyleneglycol [extracellular space]

8. 3,4-Dihydroxy-L-phenylalanine transport
   3,4-Dihydroxy-L-phenylalanine [extracellular space] <=> 3,4-Dihydroxy-L-phenylalanine [cytosol]
   Genes: SLC16A10

9. 3-amino-isobutyrate transport
   L-3-Amino-isobutanoate [cytosol] => L-3-Amino-isobutanoate [extracellular space]

10. 3MLDA extracellular transport via diffusion
   3-Methylimidazoleacetic acid [cytosol] <=> 3-Methylimidazoleacetic acid [extracellular space]

11. xenobiotic transport
   4 hydroxy debrisoquine [extracellular space] <=> 4 hydroxy debrisoquine [cytosol]
   Note: unknown mechanism, related cyp P450 metabolism reactions
NJ

12. xenobiotic transport
   4 hydroxy tolbutamide [extracellular space] <=> 4 hydroxy tolbutamide [cytosol]
   Note: unknown mechanism, related cyp P450 metabolism reactions
NJ

13. xenobiotic transport
   4-Nitrophenyl sulfate [extracellular space] <=> 4-Nitrophenyl sulfate [cytosol]
   Note: unknown mechanism, related cyp P450 metabolism reactions
NJ

14. xenobiotic transport
   4-Nitrophenol [extracellular space] <=> 4-Nitrophenol [cytosol]
   Note: unknown mechanism, related cyp P450 metabolism reactions
NJ

15. 4-Pyridoxal secretion
   4-Pyridoxate [cytosol] + ATP [cytosol] + H2O [cytosol] => 4-Pyridoxate [extracellular space] + ADP [cytosol] + H+ [cytosol] + Phosphate [cytosol]
   Note: IT
Reaction correct??? (active transport)

16. glucuronidated compound transport
   5alpha-Dihydrotestosterone glucuronide [cytosol] + ATP [cytosol] + H2O [cytosol] => 5alpha-Dihydrotestosterone glucuronide [extracellular space] + ADP [cytosol] + H+ [cytosol] + Phosphate [cytosol]
   Genes: ABCC1
   Note: presumed MDR transporter
NJ

17. sulfonated testosterone transport
   5alpha-Dihydrotestosterone sulfate [cytosol] <=> 5alpha-Dihydrotestosterone sulfate [extracellular space]
   Note: unknown mechanism - presumed excretion of sulfonated testosterone
NJ

18. 5 alpha dihydrotesterone transport
   5alpha-Dihydrotestosterone [extracellular space] <=> 5alpha-Dihydrotestosterone [cytosol]
   Evidence: PMID 12770731
   Note: specific mechanism not known, proton dependence for trans-mit transport has been suggested, however directionality and stoichiometry has not yet been elucidated. see PMID: 12770731 and others
NJ

19. xenobiotic transport
   5 hydroxy omeprazole [extracellular space] <=> 5 hydroxy omeprazole [cytosol]
   Note: unknown mechanism, related cyp P450 metabolism reactions
NJ

20. 5-hydroxy-L-tryptophan secretion via secretory vesicle (ATP driven)
   3 5-Hydroxy-L-tryptophan [cytosol] + 2 ATP [cytosol] + 2 H2O [cytosol] => 3 5-Hydroxy-L-tryptophan [extracellular space] + 2 ADP [cytosol] + 2 H+ [cytosol] + 2 Phosphate [cytosol]
   Genes: (SLC18A1) or (SLC18A2)
   Note: SAB
This reaction represents the ATP driven secretion of 5htrp from the cell.  It leaves out the vesicle because that is not a compartment.  ATP:H ratio is assumed as 1:3 for vacuolar ATPase and substrate:h ratio is 1:2.  This gives a 3:2 ratio for substrate:ATP

21. 5-Methyltetrahydrofolate transport via receptor binding and protolysis
   5-Methyltetrahydrofolate [extracellular space] <=> 5-Methyltetrahydrofolate [cytosol]
   Genes: (FOLR1) or (FOLR1) or (FOLR1) or (FOLR1) or (FOLR3) or (FOLR1) or (2351.1) or (FOLR1)

22. 5-methyltetrahydrofolate transport via anion exchange
   5-Methyltetrahydrofolate [extracellular space] + hydroxide ion [cytosol] <=> 5-Methyltetrahydrofolate [cytosol] + hydroxide ion [extracellular space]
   Genes: (SLC19A1) or (SLC19A1)

23. 5-formyltetrahydrofolate transport via anion exchange
   5-Formyltetrahydrofolate [extracellular space] + hydroxide ion [cytosol] <=> 5-Formyltetrahydrofolate [cytosol] + hydroxide ion [extracellular space]
   Genes: (SLC19A1) or (SLC19A1)

24. folate transport via anion exchange
   Folate [extracellular space] + hydroxide ion [cytosol] <=> Folate [cytosol] + hydroxide ion [extracellular space]
   Genes: (SLC19A1) or (SLC19A1)

25. tetrahydrofolate transport via anion exchange
   hydroxide ion [cytosol] + 5,6,7,8-Tetrahydrofolate [extracellular space] <=> hydroxide ion [extracellular space] + 5,6,7,8-Tetrahydrofolate [cytosol]
   Genes: (SLC19A1) or (SLC19A1)

26. Thiamine monophosphate transport in via anion antiport
   hydroxide ion [cytosol] + Thiamin monophosphate [extracellular space] <=> hydroxide ion [extracellular space] + Thiamin monophosphate [cytosol]
   Genes: (SLC19A1) or (SLC19A1)

27. Thiamine triphosphate transport in via anion antiport
   3 hydroxide ion [extracellular space] + Thiamin triphosphate [cytosol] => 3 hydroxide ion [cytosol] + Thiamin triphosphate [extracellular space]
   Genes: (SLC19A1) or (SLC19A1)

28. chloride transport via hydroxide countertransport (2:1)
   2 Chloride [extracellular space] + hydroxide ion [cytosol] => 2 Chloride [cytosol] + hydroxide ion [extracellular space]
   Genes: (SLC26A6) or (SLC26A6) or (SLC26A6)

29. glycine reversible transport via sodium and chloride symport (2:1:1)
   Chloride [extracellular space] + Glycine [extracellular space] + 2 Sodium [extracellular space] <=> Chloride [cytosol] + Glycine [cytosol] + 2 Sodium [cytosol]
   Genes: (SLC6A9) or (SLC6A9)

30. glycine reversible transport via sodium and chloride symport (3:1:1)
   Chloride [extracellular space] + Glycine [extracellular space] + 3 Sodium [extracellular space] <=> Chloride [cytosol] + Glycine [cytosol] + 3 Sodium [cytosol]
   Genes: SLC6A5

31. bicarbonate transport (Cl-/HCO3- exchange)
   Chloride [cytosol] + Bicarbonate [extracellular space] <=> Chloride [extracellular space] + Bicarbonate [cytosol]
   Genes: (SLC4A2) or (SLC4A9) or (SLC4A1) or (SLC4A3) or (SLC4A3)

32. chloride transport via formate countertransport
   Chloride [extracellular space] + 2 Formate [cytosol] => Chloride [cytosol] + 2 Formate [extracellular space]
   Genes: SLC26A4

33. K+-Cl- cotransporter (NH4+)
   Chloride [extracellular space] + Ammonium [extracellular space] <=> Chloride [cytosol] + Ammonium [cytosol]
   Genes: (SLC12A4) or (SLC12A7) or (SLC12A6)

34. K+-Cl- cotransport
   Chloride [extracellular space] + potassium [extracellular space] <=> Chloride [cytosol] + potassium [cytosol]
   Genes: (SLC12A7) or (SLC12A5) or (SLC12A6) or (SLC12A4)

35. bicarbonate transport (HCl/NaHCO3 exchange)
   Chloride [cytosol] + H+ [cytosol] + Bicarbonate [extracellular space] + Sodium [extracellular space] <=> Chloride [extracellular space] + H+ [extracellular space] + Bicarbonate [cytosol] + Sodium [cytosol]
   Genes: (SLC4A8) or (SLC4A10)

36. chloride transport via formate countertransport (2:1)
   2 Chloride [extracellular space] + Formate [cytosol] => 2 Chloride [cytosol] + Formate [extracellular space]
   Genes: (SLC26A6) or (SLC26A6) or (SLC26A6)

37. Na+-K+-Cl- cotransport (NH4+)
   2 Chloride [extracellular space] + Sodium [extracellular space] + Ammonium [extracellular space] <=> 2 Chloride [cytosol] + Sodium [cytosol] + Ammonium [cytosol]
   Genes: (SLC12A1) or (SLC12A2)

38. Na+-K+-Cl- cotransport
   2 Chloride [extracellular space] + potassium [extracellular space] + Sodium [extracellular space] <=> 2 Chloride [cytosol] + potassium [cytosol] + Sodium [cytosol]
   Genes: (SLC12A1) or (SLC12A2)

39. sulfate transport via chloride countertransport (2:1)
   Chloride [cytosol] + 2 Sulfate [extracellular space] => Chloride [extracellular space] + 2 Sulfate [cytosol]
   Genes: (SLC26A6) or (SLC26A6) or (SLC26A6)

40. chloride transport via bicarbonate countertransport (2:1)
   2 Chloride [extracellular space] + Bicarbonate [cytosol] => 2 Chloride [cytosol] + Bicarbonate [extracellular space]
   Genes: (SLC26A6) or (SLC26A6) or (SLC26A6)

41. bicarbonate transport (Na/HCO3 1:2 cotransport)
   2 Bicarbonate [extracellular space] + Sodium [extracellular space] <=> 2 Bicarbonate [cytosol] + Sodium [cytosol]
   Genes: (SLC4A5) or (SLC4A4) or (SLC4A5) or (SLC4A5) or (SLC4A5)

42. bicarbonate transport (Na/HCO3 1:3 cotransport)
   3 Bicarbonate [extracellular space] + Sodium [extracellular space] <=> 3 Bicarbonate [cytosol] + Sodium [cytosol]
   Genes: (SLC4A5) or (SLC4A4) or (SLC4A5) or (SLC4A5) or (SLC4A5)

43. bilirubin beta-diglucuronide transport via bicarbonate countertransport
   Bilirubin beta-diglucuronide [extracellular space] + Bicarbonate [cytosol] <=> Bilirubin beta-diglucuronide [cytosol] + Bicarbonate [extracellular space]
   Genes: SLCO1B1

44. bilirubin beta-diglucuronide transport MDR
   ATP [cytosol] + Bilirubin beta-diglucuronide [cytosol] + H2O [cytosol] <=> ADP [cytosol] + Bilirubin beta-diglucuronide [extracellular space] + H+ [cytosol] + Phosphate [cytosol]
   Genes: ABCC1

45. bilirubin monoglucuronide transport via bicarbonate countertransport
   Bilirubin monoglucuronide [extracellular space] + Bicarbonate [cytosol] <=> Bilirubin monoglucuronide [cytosol] + Bicarbonate [extracellular space]
   Genes: (SLCO1B1) or (SLCO1B3)

46. bilirubin monoglucuronide transport MDR
   ATP [cytosol] + Bilirubin monoglucuronide [cytosol] + H2O [cytosol] <=> ADP [cytosol] + Bilirubin monoglucuronide [extracellular space] + H+ [cytosol] + Phosphate [cytosol]
   Genes: ABCC1

47. bilirubin transport via bicarbonate countertransport
   Bilirubin [extracellular space] + Bicarbonate [cytosol] <=> Bilirubin [cytosol] + Bicarbonate [extracellular space]
   Genes: SLCO1B1

48. cholate transport via bicarbonate countertransport
   Cholate [extracellular space] + Bicarbonate [cytosol] <=> Cholate [cytosol] + Bicarbonate [extracellular space]
   Genes: (SLCO1A2) or (SLCO1B1)

49. ABC bile acid transporter
   ATP [cytosol] + Cholate [cytosol] + H2O [cytosol] => ADP [cytosol] + Cholate [extracellular space] + H+ [cytosol] + Phosphate [cytosol]
   Genes: (ABCC3) or (ABCB11) or (ABCC3) or (ABCC3)
   Note: for bile acid secretion into bile
NJ

50. cholate transport via sodium cotransport
   Cholate [extracellular space] + 2 Sodium [extracellular space] => Cholate [cytosol] + 2 Sodium [cytosol]
   Genes: (SLC10A1) or (SLC10A2)
   Note: electrogenic uptake
NJ

51. dehydroepiandrosterone sulfate transport via bicarbonate countertransport
   Dehydroepiandrosterone sulfate [extracellular space] + Bicarbonate [cytosol] <=> Dehydroepiandrosterone sulfate [cytosol] + Bicarbonate [extracellular space]
   Genes: (SLCO2B1) or (SLCO1A2) or (SLCO1B3) or (SLCO1B1)

52. dheas intracellular transport
   Dehydroepiandrosterone sulfate [endoplasmic reticulum] <=> Dehydroepiandrosterone sulfate [cytosol]
   Note: specific mechanism not known
NJ

53. estradiol glucuronide transport via bicarbonate countertransport
   estradiol glucuronide [extracellular space] + Bicarbonate [cytosol] <=> estradiol glucuronide [cytosol] + Bicarbonate [extracellular space]
   Genes: (SLCO1B3) or (SLCO4A1) or (SLCO1B1) or (SLCO1A2) or (SLCO1C1)

54. 17-beta-D-glucuronide transport (ATP-dependent)
   ATP [cytosol] + estradiol glucuronide [cytosol] + H2O [cytosol] => ADP [cytosol] + estradiol glucuronide [extracellular space] + H+ [cytosol] + Phosphate [cytosol]
   Genes: ABCC4

55. estrone 3-sulfate transport via bicarbonate countertransport
   Estrone 3-sulfate [extracellular space] + Bicarbonate [cytosol] <=> Estrone 3-sulfate [cytosol] + Bicarbonate [extracellular space]
   Genes: (SLCO2B1) or (SLCO1B1) or (SLCO1C1) or (SLCO1A2) or (SLCO3A1) or (SLCO4A1) or (SLCO1B3)

56. glycocholate transport via bicarbonate countertransport
   glycocholate [extracellular space] + Bicarbonate [cytosol] <=> glycocholate [cytosol] + Bicarbonate [extracellular space]
   Genes: (SLCO1A2) or (SLCO1B3) or (SLCO1B1)

57. ABC bile acid transporter
   ATP [cytosol] + glycocholate [cytosol] + H2O [cytosol] => ADP [cytosol] + glycocholate [extracellular space] + H+ [cytosol] + Phosphate [cytosol]
   Genes: (ABCC3) or (ABCB11) or (ABCC3) or (ABCC3)
   Note: for bile acid secretion into bile
NJ

58. glycocholate transport via sodium cotransport
   glycocholate [extracellular space] + 2 Sodium [extracellular space] => glycocholate [cytosol] + 2 Sodium [cytosol]
   Genes: (SLC10A1) or (SLC10A2)
   Note: electrogenic uptake
NJ

59. bile acid intracellular transport
   glycocholate [extracellular space] <=> glycocholate [cytosol]
   Note: unknown mechanism, however bile acids need to be secreted out of the cell
NJ

60. bicarbonate transport (Na/HCO3 cotransport)
   Bicarbonate [extracellular space] + Sodium [extracellular space] <=> Bicarbonate [cytosol] + Sodium [cytosol]
   Genes: SLC4A7

61. chloride transport via bicarbonate countertransport
   Chloride [extracellular space] + 2 Bicarbonate [cytosol] => Chloride [cytosol] + 2 Bicarbonate [extracellular space]
   Genes: (SLC26A8) or (SLC26A4) or (SLC26A8) or (SLC26A9) or (SLC26A3) or (SLC26A9) or (SLC26A2) or (SLC26A7) or (SLC26A7)

62. leukotriene C4 transport via bicarbonate countertransport
   Bicarbonate [cytosol] + Leukotriene C4 [extracellular space] <=> Bicarbonate [extracellular space] + Leukotriene C4 [cytosol]
   Genes: (SLCO1B1) or (SLCO1B3)

63. prostaglandin transport via bicarbonate countertransport
   Bicarbonate [cytosol] + Prostaglandin D2 [extracellular space] <=> Bicarbonate [extracellular space] + Prostaglandin D2 [cytosol]
   Genes: SLCO2A1

64. prostaglandin transport via bicarbonate countertransport
   Bicarbonate [cytosol] + Prostaglandin E1 [extracellular space] <=> Bicarbonate [extracellular space] + Prostaglandin E1 [cytosol]
   Genes: SLCO2A1

65. prostaglandin transport via bicarbonate countertransport
   Bicarbonate [cytosol] + Prostaglandin E2 [extracellular space] <=> Bicarbonate [extracellular space] + Prostaglandin E2 [cytosol]
   Genes: (SLCO4A1) or (SLCO2A1) or (SLCO3A1) or (SLCO1A2)

66. taurocholate transport via bicarbonate countertransport
   Bicarbonate [cytosol] + taurocholic acid [extracellular space] <=> Bicarbonate [extracellular space] + taurocholic acid [cytosol]
   Genes: (SLCO4A1) or (SLCO1A2) or (SLCO1B3) or (SLCO1B1)

67. T4 transport via bicarbonate countertransport
   Bicarbonate [cytosol] + L-Thyroxine [extracellular space] <=> Bicarbonate [extracellular space] + L-Thyroxine [cytosol]
   Genes: (SLCO1C1) or (SLCO1A2) or (SLCO4A1) or (SLCO1B1)

68. T3 transport via bicarbonate countertransport
   Bicarbonate [cytosol] + Triiodothyronine [extracellular space] <=> Bicarbonate [extracellular space] + Triiodothyronine [cytosol]
   Genes: (SLCO1B3) or (SLCO4A1) or (SLCO1B1) or (SLCO1A2) or (SLCO1C1)

69. T3 transport via facilitated diffusion
   Triiodothyronine [extracellular space] <=> Triiodothyronine [cytosol]
   Genes: SLC16A2

70. T4 transport via facilitated diffusion
   L-Thyroxine [extracellular space] <=> L-Thyroxine [cytosol]
   Genes: SLC16A2

71. ABC bile acid transporter
   ATP [cytosol] + H2O [cytosol] + taurocholic acid [cytosol] => ADP [cytosol] + H+ [cytosol] + Phosphate [cytosol] + taurocholic acid [extracellular space]
   Genes: (ABCC3) or (ABCB11) or (ABCC3) or (ABCC3)
   Note: for bile acid secretion into bile
NJ

72. taurocholate transport via sodium cotransport
   2 Sodium [extracellular space] + taurocholic acid [extracellular space] => 2 Sodium [cytosol] + taurocholic acid [cytosol]
   Genes: (SLC10A1) or (SLC10A2)
   Note: electrogenic uptake
NJ

73. bile acid intracellular transport
   taurocholic acid [extracellular space] <=> taurocholic acid [cytosol]
   Note: unknown mechanism, however bile acids need to be secreted out of the cell
NJ

74. prostaglandin uniport
   Prostaglandin E2 [extracellular space] <=> Prostaglandin E2 [cytosol]
   Genes: (SLC22A2) or (SLC22A2) or (SLC22A1)
   Note: electrogenic, Na indepdendent & rev
NJ

75. prostaglandine E2 transport (ATP-dependent)
   ATP [cytosol] + H2O [cytosol] + Prostaglandin E2 [cytosol] => ADP [cytosol] + H+ [cytosol] + Phosphate [cytosol] + Prostaglandin E2 [extracellular space]
   Genes: ABCC4

76. prostaglandine E1 transport (ATP-dependent)
   ATP [cytosol] + H2O [cytosol] + Prostaglandin E1 [cytosol] => ADP [cytosol] + H+ [cytosol] + Phosphate [cytosol] + Prostaglandin E1 [extracellular space]
   Genes: ABCC4

77. oxalate transport via bicarbonate countertransport
   2 Bicarbonate [cytosol] + Oxalate [extracellular space] => 2 Bicarbonate [extracellular space] + Oxalate [cytosol]
   Genes: (SLC26A2) or (SLC26A1) or (SLC26A1) or (SLC26A1) or (SLC26A3)

78. chloride transport via oxalate countertransport (2:1)
   2 Chloride [extracellular space] + Oxalate [cytosol] => 2 Chloride [cytosol] + Oxalate [extracellular space]
   Genes: (SLC26A6) or (SLC26A6) or (SLC26A6)

79. sulfate transport via oxalate countertransport (2:1)
   Oxalate [cytosol] + 2 Sulfate [extracellular space] => Oxalate [extracellular space] + 2 Sulfate [cytosol]
   Genes: (SLC26A6) or (SLC26A6) or (SLC26A6)

80. sulfate transport via sodium symport
   2 Sodium [extracellular space] + Sulfate [extracellular space] <=> 2 Sodium [cytosol] + Sulfate [cytosol]
   Genes: SLC13A4

81. sulfate transport via sodium symport
   3 Sodium [extracellular space] + Sulfate [extracellular space] <=> 3 Sodium [cytosol] + Sulfate [cytosol]
   Genes: SLC13A1

82. sulfate transport via bicarbonate countertransport
   2 Bicarbonate [cytosol] + Sulfate [extracellular space] => 2 Bicarbonate [extracellular space] + Sulfate [cytosol]
   Genes: (SLC26A7) or (SLC26A9) or (SLC26A2) or (SLC26A7) or (SLC26A8) or (SLC26A11) or (SLC26A1) or (SLC26A8) or (SLC26A1) or (SLC26A1) or (SLC26A9) or (SLC26A3)

83. chloride transport via iodide countertransport
   Chloride [extracellular space] + 2 Iodide [cytosol] => Chloride [cytosol] + 2 Iodide [extracellular space]
   Genes: SLC26A4

84. Iodide uniport
   Iodide [extracellular space] <=> Iodide [cytosol]
   Genes: SLC5A8

85. Na+ / iodide cotransport
   Iodide [extracellular space] + 2 Sodium [extracellular space] <=> Iodide [cytosol] + 2 Sodium [cytosol]
   Genes: SLC5A5

86. Na+-Cl- cotransport
   Chloride [extracellular space] + Sodium [extracellular space] => Chloride [cytosol] + Sodium [cytosol]
   Genes: SLC12A3

87. D-aspartate transport via Na, H symport and K antiport
   D-Aspartate [extracellular space] + H+ [extracellular space] + potassium [cytosol] + 3 Sodium [extracellular space] => D-Aspartate [cytosol] + H+ [cytosol] + potassium [extracellular space] + 3 Sodium [cytosol]
   Genes: (SLC1A6) or (SLC1A1) or (SLC1A3) or (SLC1A2) or (SLC1A7)
   Note: SAB

see Kanai and Hediger 2003

88. H+/K+ gastric/non-gastric P-ATPase and ABC ATPase, EC 3.6.3.10
   ATP [cytosol] + H2O [cytosol] + potassium [extracellular space] => ADP [cytosol] + H+ [extracellular space] + potassium [cytosol] + Phosphate [cytosol]
   Genes: ATP4A and ATP4B
   Note: TV, RS (5/16/2005)
This reaction are catalyzed by two classes of ATPase pumps (P-and ABC types)

89. L-aspartate transport via Na, H symport and K antiport
   L-Aspartate [extracellular space] + H+ [extracellular space] + potassium [cytosol] + 3 Sodium [extracellular space] => L-Aspartate [cytosol] + H+ [cytosol] + potassium [extracellular space] + 3 Sodium [cytosol]
   Genes: (SLC1A6) or (SLC1A1) or (SLC1A3) or (SLC1A2) or (SLC1A7)
   Note: SAB

see Kanai and Hediger 2003

90. Na+/Ca2+-K+ exchange
   Calcium [extracellular space] + potassium [extracellular space] + 4 Sodium [cytosol] <=> Calcium [cytosol] + potassium [cytosol] + 4 Sodium [extracellular space]
   Genes: (SLC24A4) or (SLC24A3) or (SLC24A1) or (SLC24A4) or (SLC24A2) or (SLC24A4)

91. Ca ATPase, EC 3.6.3.6
   ATP [cytosol] + 2 Calcium [cytosol] + H2O [cytosol] => ADP [cytosol] + 2 Calcium [extracellular space] + H+ [extracellular space] + Phosphate [cytosol]
   Genes: (ATP2B3) or (ATP2B2) or (ATP2B1) or (ATP2B4)
   Evidence: PMID 7876199
   Note: plasma membrane version (SR and ER versions also exist) stoichiometry actually varies (number of Ca/ATP transported). See PMID: 7876199
NJ

92. calcium / sodium antiporter (1:3), reversible
   Calcium [cytosol] + 3 Sodium [extracellular space] <=> Calcium [extracellular space] + 3 Sodium [cytosol]
   Genes: (SLC8A3) or (SLC8A3) or (SLC8A3) or (SLC8A1) or (SLC8A3) or (SLC8A3) or (SLC8A2) or (SLC8A3)

93. Na+/Ca2+-NH4+ exchange
   Calcium [extracellular space] + 4 Sodium [cytosol] + Ammonium [extracellular space] <=> Calcium [cytosol] + 4 Sodium [extracellular space] + Ammonium [cytosol]
   Genes: (SLC24A1) or (SLC24A2)

94. Glutamate transport via Na, H symport and K antiport
   L-Glutamate [extracellular space] + H+ [extracellular space] + potassium [cytosol] + 3 Sodium [extracellular space] => L-Glutamate [cytosol] + H+ [cytosol] + potassium [extracellular space] + 3 Sodium [cytosol]
   Genes: (SLC1A6) or (SLC1A1) or (SLC1A3) or (SLC1A2) or (SLC1A7)
   Note: SAB

see Kanai and Hediger 2003

95. L-cystine/L-glutamate exchanger
   L-Cystine [extracellular space] + L-Glutamate [cytosol] => L-Cystine [cytosol] + L-Glutamate [extracellular space]
   Genes: SLC7A11 and SLC3A2
   Evidence: PMID 14770310
   Note: SAB

see PMID 14770310

96. L-glutamate secretion via secretory vesicle (ATP driven), EC 3.6.3.21
   ATP [cytosol] + L-Glutamate [cytosol] + H2O [cytosol] => ADP [cytosol] + L-Glutamate [extracellular space] + H+ [cytosol] + Phosphate [cytosol]
   Genes: (SLC17A6) or (SLC17A8) or (SLC17A7)
   Note: SAB
This reaction represents the ATP driven secretion of glu from the cell.  It leaves out the vesicle because a compartment is not available for that.
ATP demand is not known stoichiometrically.

97. Na+/K+ exchanging ATPase, EC 3.6.3.9
   ATP [cytosol] + H2O [cytosol] + 2 potassium [extracellular space] + 3 Sodium [cytosol] => ADP [cytosol] + H+ [cytosol] + 2 potassium [cytosol] + 3 Sodium [extracellular space] + Phosphate [cytosol]
   Genes: (ATP1B1 and ATP1A3) or (ATP1A2 and ATP1B4) or (ATP1A1 and ATP1B3) or (ATP1B1 and ATP1A4) or (ATP1B2 and ATP1A3) or (ATP1B2 and ATP1A1) or (ATP1B2 and ATP1A2) or (ATP1B1 and ATP1A1) or (ATP1B4 and ATP1A1) or (ATP1B4 and ATP1A4) or (ATP1B1 and ATP1A2)
   Note: AMF
TDV (8/25/2005, stoichiometry changed)

98. Seratonin reversible transport in via sodium symport/potassium antiport (1:2)
   2 potassium [cytosol] + 2 Sodium [extracellular space] + Serotonin [extracellular space] <=> 2 potassium [extracellular space] + 2 Sodium [cytosol] + Serotonin [cytosol]
   Genes: SLC6A4

99. Serotonin uniport
   Serotonin [extracellular space] <=> Serotonin [cytosol]
   Genes: (SLC22A1) or (SLC22A2) or (SLC22A2)
   Note: SAB
electrogenic, Na indepdendent & rev
NJ

100. D-alanine/glycine reversible exchange
   D-Alanine [extracellular space] + Glycine [cytosol] <=> D-Alanine [cytosol] + Glycine [extracellular space]
   Genes: (SLC7A10) and (SLC3A2)
   Note: SAB

many other exchanges possible

101. L-alanine/glutamine reversible exchange
   D-Alanine [extracellular space] + L-Glutamine [cytosol] <=> D-Alanine [cytosol] + L-Glutamine [extracellular space]
   Genes: (SLC7A10) and (SLC3A2)
   Note: SAB

many other exchanges possible

102. D-alanine transport via proton symport
   D-Alanine [extracellular space] + H+ [extracellular space] <=> D-Alanine [cytosol] + H+ [cytosol]
   Genes: SLC36A1

103. L-alanine/glutamine reversible exchange
   L-Alanine [extracellular space] + L-Glutamine [cytosol] <=> L-Alanine [cytosol] + L-Glutamine [extracellular space]
   Genes: (SLC3A2) and (SLC7A10)
   Note: SAB

many other exchanges possible

104. L-alanine/glycine reversible exchange
   L-Alanine [extracellular space] + Glycine [cytosol] <=> L-Alanine [cytosol] + Glycine [extracellular space]
   Genes: (SLC7A10) and (SLC3A2)
   Note: SAB

many other exchanges possible

105. L-alanine reversible transport via proton symport
   L-Alanine [extracellular space] + H+ [extracellular space] <=> L-Alanine [cytosol] + H+ [cytosol]
   Genes: SLC36A1

106. Alanine transport (Na, H coupled)
   L-Alanine [extracellular space] + H+ [cytosol] + 2 Sodium [extracellular space] <=> L-Alanine [cytosol] + H+ [extracellular space] + 2 Sodium [cytosol]
   Genes: (SLC38A5) or (SLC38A3)
   Evidence: PMID 10823827
   Note: SAB
based om PMID 10823827

107. L-alanine/L-asparagine Na-dependent exchange (Asn-L in)
   L-Alanine [cytosol] + L-Asparagine [extracellular space] + Sodium [extracellular space] => L-Alanine [extracellular space] + L-Asparagine [cytosol] + Sodium [cytosol]
   Genes: SLC1A5
   Evidence: PMID 14530974
   Note: SAB

see Kanai and Hediger 2004 (2003), PMID 14530974

108. L-alanine/L-asparagine Na-dependent exchange (Ala-L in)
   L-Alanine [extracellular space] + L-Asparagine [cytosol] + Sodium [extracellular space] => L-Alanine [cytosol] + L-Asparagine [extracellular space] + Sodium [cytosol]
   Genes: SLC1A5
   Evidence: PMID 14530974
   Note: SAB

see Kanai and Hediger 2004 (2003), PMID 14530974

109. L-alanine/L-cysteine Na-dependent exchange (Cys-L in)
   L-Alanine [cytosol] + L-Cysteine [extracellular space] + Sodium [extracellular space] => L-Alanine [extracellular space] + L-Cysteine [cytosol] + Sodium [cytosol]
   Genes: (SLC1A4) or (SLC1A5)
   Evidence: PMID 14530974
   Note: SAB

see Kanai and Hediger 2004 (2003), PMID 14530974

110. L-alanine/L-cysteine Na-dependent exchange (Ala-L in)
   L-Alanine [extracellular space] + L-Cysteine [cytosol] + Sodium [extracellular space] => L-Alanine [cytosol] + L-Cysteine [extracellular space] + Sodium [cytosol]
   Genes: (SLC1A4) or (SLC1A5)
   Evidence: PMID 14530974
   Note: SAB

see Kanai and Hediger 2004 (2003), PMID 14530974

111. L-alanine/L-glutamine Na-dependent exchange (Gln-L in)
   L-Alanine [cytosol] + L-Glutamine [extracellular space] + Sodium [extracellular space] => L-Alanine [extracellular space] + L-Glutamine [cytosol] + Sodium [cytosol]
   Genes: SLC1A5
   Evidence: PMID 14530974
   Note: SAB

see Kanai and Hediger 2004 (2003), PMID 14530974

112. L-alanine/L-glutamine Na-dependent exchange (Ala-L in)
   L-Alanine [extracellular space] + L-Glutamine [cytosol] + Sodium [extracellular space] => L-Alanine [cytosol] + L-Glutamine [extracellular space] + Sodium [cytosol]
   Genes: SLC1A5
   Evidence: PMID 14530974
   Note: SAB

see Kanai and Hediger 2004 (2003), PMID 14530974

113. L-alanine/L-serine Na-dependent exchange (Ser-L in)
   L-Alanine [cytosol] + Sodium [extracellular space] + L-Serine [extracellular space] => L-Alanine [extracellular space] + Sodium [cytosol] + L-Serine [cytosol]
   Genes: (SLC1A4) or (SLC1A5)
   Evidence: PMID 14530974
   Note: SAB

see Kanai and Hediger 2004 (2003), PMID 14530974

114. L-alanine/L-serine Na-dependent exchange (Ala-L in)
   L-Alanine [extracellular space] + Sodium [extracellular space] + L-Serine [cytosol] => L-Alanine [cytosol] + Sodium [cytosol] + L-Serine [extracellular space]
   Genes: (SLC1A4) or (SLC1A5)
   Evidence: PMID 14530974
   Note: SAB

see Kanai and Hediger 2004 (2003), PMID 14530974

115. L-alanine/L-threonine Na-dependent exchange (Thr-L in)
   L-Alanine [cytosol] + Sodium [extracellular space] + L-Threonine [extracellular space] => L-Alanine [extracellular space] + Sodium [cytosol] + L-Threonine [cytosol]
   Genes: (SLC1A4) or (SLC1A5)
   Evidence: PMID 14530974
   Note: SAB

see Kanai and Hediger 2004 (2003), PMID 14530974

116. L-alanine/L-threonine Na-dependent exchange (Ala-L in)
   L-Alanine [extracellular space] + Sodium [extracellular space] + L-Threonine [cytosol] => L-Alanine [cytosol] + Sodium [cytosol] + L-Threonine [extracellular space]
   Genes: (SLC1A4) or (SLC1A5)
   Evidence: PMID 14530974
   Note: SAB

see Kanai and Hediger 2004 (2003), PMID 14530974

117. L-threonine/L-asparagine Na-dependent exchange (Thr-L in)
   L-Asparagine [cytosol] + Sodium [extracellular space] + L-Threonine [extracellular space] => L-Asparagine [extracellular space] + Sodium [cytosol] + L-Threonine [cytosol]
   Genes: SLC1A5
   Evidence: PMID 14530974
   Note: SAB

see Kanai and Hediger 2004 (2003), PMID 14530974

118. L-cysteine/L-asparagine Na-dependent exchange (Asn-L in)
   L-Asparagine [extracellular space] + L-Cysteine [cytosol] + Sodium [extracellular space] => L-Asparagine [cytosol] + L-Cysteine [extracellular space] + Sodium [cytosol]
   Genes: SLC1A5
   Evidence: PMID 14530974
   Note: SAB

see Kanai and Hediger 2004 (2003), PMID 14530974

119. Asparagine transport (Na, H coupled)
   L-Asparagine [extracellular space] + H+ [cytosol] + 2 Sodium [extracellular space] <=> L-Asparagine [cytosol] + H+ [extracellular space] + 2 Sodium [cytosol]
   Genes: (SLC38A5) or (SLC38A3)
   Evidence: PMID 10823827
   Note: SAB
based om PMID 10823827

120. L-cysteine/L-asparagine Na-dependent exchange (Cys-L in)
   L-Asparagine [cytosol] + L-Cysteine [extracellular space] + Sodium [extracellular space] => L-Asparagine [extracellular space] + L-Cysteine [cytosol] + Sodium [cytosol]
   Genes: SLC1A5
   Evidence: PMID 14530974
   Note: SAB

see Kanai and Hediger 2004 (2003), PMID 14530974

121. L-glutamine/L-asparagine Na-dependent exchange (Asn-L in)
   L-Asparagine [extracellular space] + L-Glutamine [cytosol] + Sodium [extracellular space] => L-Asparagine [cytosol] + L-Glutamine [extracellular space] + Sodium [cytosol]
   Genes: SLC1A5
   Evidence: PMID 14530974
   Note: SAB

see Kanai and Hediger 2004 (2003), PMID 14530974

122. L-glutamine/L-asparagine Na-dependent exchange (Gln-L in)
   L-Asparagine [cytosol] + L-Glutamine [extracellular space] + Sodium [extracellular space] => L-Asparagine [extracellular space] + L-Glutamine [cytosol] + Sodium [cytosol]
   Genes: SLC1A5
   Evidence: PMID 14530974
   Note: SAB

see Kanai and Hediger 2004 (2003), PMID 14530974

123. L-serine/L-asparagine Na-dependent exchange (Asn-L in)
   L-Asparagine [extracellular space] + Sodium [extracellular space] + L-Serine [cytosol] => L-Asparagine [cytosol] + Sodium [cytosol] + L-Serine [extracellular space]
   Genes: SLC1A5
   Evidence: PMID 14530974
   Note: SAB

see Kanai and Hediger 2004 (2003), PMID 14530974

124. L-serine/L-asparagine Na-dependent exchange (Ser-L in)
   L-Asparagine [cytosol] + Sodium [extracellular space] + L-Serine [extracellular space] => L-Asparagine [extracellular space] + Sodium [cytosol] + L-Serine [cytosol]
   Genes: SLC1A5
   Evidence: PMID 14530974
   Note: SAB

see Kanai and Hediger 2004 (2003), PMID 14530974

125. L-threonine/L-asparagine Na-dependent exchange (Asn-L in)
   L-Asparagine [extracellular space] + Sodium [extracellular space] + L-Threonine [cytosol] => L-Asparagine [cytosol] + Sodium [cytosol] + L-Threonine [extracellular space]
   Genes: SLC1A5
   Evidence: PMID 14530974
   Note: SAB

see Kanai and Hediger 2004 (2003), PMID 14530974

126. L-cysteine/L-threonine Na-dependent exchange (Thr-L in)
   L-Cysteine [cytosol] + Sodium [extracellular space] + L-Threonine [extracellular space] => L-Cysteine [extracellular space] + Sodium [cytosol] + L-Threonine [cytosol]
   Genes: (SLC1A4) or (SLC1A5)
   Evidence: PMID 14530974
   Note: SAB

see Kanai and Hediger 2004 (2003), PMID 14530974

127. L-cysteine/L-glutamine Na-dependent exchange (Cys-L in)
   L-Cysteine [extracellular space] + L-Glutamine [cytosol] + Sodium [extracellular space] => L-Cysteine [cytosol] + L-Glutamine [extracellular space] + Sodium [cytosol]
   Genes: SLC1A5
   Evidence: PMID 14530974
   Note: SAB

see Kanai and Hediger 2004 (2003), PMID 14530974

128. L-cysteine/L-glutamine reversible exchanger
   L-Cysteine [extracellular space] + L-Glutamine [cytosol] <=> L-Cysteine [cytosol] + L-Glutamine [extracellular space]
   Genes: (SLC3A2) and (SLC7A10)

129. L-cysteine/glycine exchanger
   L-Cysteine [cytosol] + Glycine [extracellular space] => L-Cysteine [extracellular space] + Glycine [cytosol]
   Genes: (SLC3A2) and (SLC7A8) or (SLC3A2) and (SLC7A8)

130. L-cysteine/glycine reversible exchanger
   L-Cysteine [cytosol] + Glycine [extracellular space] <=> L-Cysteine [extracellular space] + Glycine [cytosol]
   Genes: (SLC7A10) and (SLC3A2)

131. L-serine/L-cysteine Na-dependent exchange (Cys-L in)
   L-Cysteine [extracellular space] + Sodium [extracellular space] + L-Serine [cytosol] => L-Cysteine [cytosol] + Sodium [cytosol] + L-Serine [extracellular space]
   Genes: (SLC1A4) or (SLC1A5)
   Evidence: PMID 14530974
   Note: SAB

see Kanai and Hediger 2004 (2003), PMID 14530974

132. L-cysteine transport via diffusion (extracellular to cytosol)
   L-Cysteine [extracellular space] <=> L-Cysteine [cytosol]
   Genes: SLC43A2

133. L-cysteine/L-glutamine Na-dependent exchange (Gln-L in)
   L-Cysteine [cytosol] + L-Glutamine [extracellular space] + Sodium [extracellular space] => L-Cysteine [extracellular space] + L-Glutamine [cytosol] + Sodium [cytosol]
   Genes: SLC1A5
   Evidence: PMID 14530974
   Note: SAB

see Kanai and Hediger 2004 (2003), PMID 14530974

134. L-cysteine/L-threonine Na-dependent exchange (Cys-L in)
   L-Cysteine [extracellular space] + Sodium [extracellular space] + L-Threonine [cytosol] => L-Cysteine [cytosol] + Sodium [cytosol] + L-Threonine [extracellular space]
   Genes: (SLC1A4) or (SLC1A5)
   Evidence: PMID 14530974
   Note: SAB

see Kanai and Hediger 2004 (2003), PMID 14530974

135. L-serine/L-cysteine Na-dependent exchange (Ser-L in)
   L-Cysteine [cytosol] + Sodium [extracellular space] + L-Serine [extracellular space] => L-Cysteine [extracellular space] + Sodium [cytosol] + L-Serine [cytosol]
   Genes: (SLC1A4) or (SLC1A5)
   Evidence: PMID 14530974
   Note: SAB

see Kanai and Hediger 2004 (2003), PMID 14530974

136. L-cysteine reversible transport via sodium symport
   L-Cysteine [extracellular space] + Sodium [extracellular space] => L-Cysteine [cytosol] + Sodium [cytosol]
   Genes: SLC6A14

137. L-cystine/glycine exchanger (cystine in)
   L-Cystine [extracellular space] + L-Serine [cytosol] => L-Cystine [cytosol] + L-Serine [extracellular space]
   Genes: SLC3A1 and SLC7A9
   Evidence: PMID 14770310
   Note: SAB

see PMID 14770310

138. L-serine/L-glutamine Na-dependent exchange (Ser-L in)
   L-Glutamine [cytosol] + Sodium [extracellular space] + L-Serine [extracellular space] => L-Glutamine [extracellular space] + Sodium [cytosol] + L-Serine [cytosol]
   Genes: SLC1A5
   Evidence: PMID 14530974
   Note: SAB

see Kanai and Hediger 2004 (2003), PMID 14530974

139. L-serine/L-glutamine Na-dependent exchange (Gln-L in)
   L-Glutamine [extracellular space] + Sodium [extracellular space] + L-Serine [cytosol] => L-Glutamine [cytosol] + Sodium [cytosol] + L-Serine [extracellular space]
   Genes: SLC1A5
   Evidence: PMID 14530974
   Note: SAB

see Kanai and Hediger 2004 (2003), PMID 14530974

140. Glutamine transport (Na, H coupled)
   L-Glutamine [extracellular space] + H+ [cytosol] + 2 Sodium [extracellular space] <=> L-Glutamine [cytosol] + H+ [extracellular space] + 2 Sodium [cytosol]
   Genes: (SLC38A5) or (SLC38A3)
   Evidence: PMID 10823827
   Note: SAB
based om PMID 10823827

141. D-Serine/Glutamine reversible exchange
   L-Glutamine [cytosol] + D-Serine [extracellular space] <=> L-Glutamine [extracellular space] + D-Serine [cytosol]
   Genes: (SLC7A10) and (SLC3A2)
   Note: SAB

many other exchanges possible

142. L-threonine/L-glutamine Na-dependent exchange (Gln-L in)
   L-Glutamine [extracellular space] + Sodium [extracellular space] + L-Threonine [cytosol] => L-Glutamine [cytosol] + Sodium [cytosol] + L-Threonine [extracellular space]
   Genes: SLC1A5
   Evidence: PMID 14530974
   Note: SAB

see Kanai and Hediger 2004 (2003), PMID 14530974

143. L-Serine/Glutamine reversible exchange
   L-Glutamine [cytosol] + L-Serine [extracellular space] <=> L-Glutamine [extracellular space] + L-Serine [cytosol]
   Genes: (SLC7A10) and (SLC3A2)
   Note: SAB

many other exchanges possible

144. L-glutamine reversible transport via sodium symport
   L-Glutamine [extracellular space] + Sodium [extracellular space] => L-Glutamine [cytosol] + Sodium [cytosol]
   Genes: (SLC38A1) or (SLC6A14) or (SLC38A2) or (SLC38A4)

145. L-threonine/L-glutamine Na-dependent exchange (Thr-L in)
   L-Glutamine [cytosol] + Sodium [extracellular space] + L-Threonine [extracellular space] => L-Glutamine [extracellular space] + Sodium [cytosol] + L-Threonine [cytosol]
   Genes: SLC1A5
   Evidence: PMID 14530974
   Note: SAB

see Kanai and Hediger 2004 (2003), PMID 14530974

Subsystem: Transport, Extracellular